One subsystem of Generic genome-scale metabolic model of Homo sapiens (vttresearch/Comp2GPR), a genome-scale metabolic model of Homo sapiens: 18 reactions and 10 genes.
The model file names no subsystems; reactions are grouped by the subsystem or pathway that their identifiers have in BiGG, VMH, KEGG or MetaCyc, so a group may be only a fragment of its pathway.

reaction | equation | compartment | EC | gene rule | PMID
acetyl-CoA:acetyl-CoA C-acetyltransferase | acetoacetyl-CoA + CoA <=> 2 acetyl-CoA | cytosol | 2.3.1.9 | ACAT2 | 10064897, 10806397, 1121274, 11330060, 15733928, 1679347, 16927236, 17236799, 1735445, 1979337, 3194209, 6131897, 6378901, 7911016, 8241273
acetyl-CoA:[acyl-carrier-protein] S-acetyltransferase | [ACP] + acetyl-CoA => acetyl-[ACP] + CoA | cytosol | 2.3.1.85 | FASN | 11750882, 4452359, 6137188, 7567999, 7834997, 8962082
Malonyl-CoA:[acyl-carrier-protein] S-malonyltransferase | [ACP] + malonyl-CoA => CoA + malonyl-[ACP] | cytosol | 2.3.1.85, 2.3.1.39 | FASN or MCAT | 11750882, 12882974, 4452359, 6137188, 7567999, 7834997, 8962082
acyl-CoA oxidase (stearoyl-CoA) | FAD + stearoyl-CoA => (2E)-octadecenoyl-CoA + FADH2 | peroxisome | 1.3.3.6 | ACOX3 or ACOX1 | -
(S)-3-Hydroxyhexadecanoyl-CoA:NAD+ oxidoreductase | (S)-3-hydroxyhexadecanoyl-CoA + NAD+ => 3-oxopalmitoyl-CoA + H+ + NADH | peroxisome | 1.1.1.35, 1.1.1.211 | ACAA1 and HADHA | 10231530, 10329704, 1550553, 1651711, 7150615, 8188243, 8687463, 9553139
acyl-CoA oxidase (myristoyl-CoA) | FAD + myristoyl-CoA => (2E)-tetradecenoyl-CoA + FADH2 | peroxisome | 1.3.3.6 | ACOX3 or ACOX1 | 17603022, 6240978, 7876265
(S)-3-Hydroxytetradecanoyl-CoA:NAD+ oxidoreductase | (S)-3-hydroxytetradecanoyl-CoA + NAD+ => 3-oxotetradecanoyl-CoA + H+ + NADH | peroxisome | 1.1.1.35, 1.1.1.211 | ACAA1 and HADHA | 10231530, 10329704, 1550553, 1651711, 7150615, 8188243, 8687463, 9553139
acyl-CoA oxidase (lauroyl-CoA) | FAD + lauroyl-CoA => (2E)-dodecenoyl-CoA + FADH2 | peroxisome | 1.3.3.6 | ACOX3 or ACOX1 | 17603022, 6240978, 7876265
(S)-3-Hydroxydodecanoyl-CoA hydro-lyase | (2E)-dodecenoyl-CoA + H2O => (S)-3-hydroxydodecanoyl-CoA | peroxisome | 4.2.1.17 | HADHA and HADHB | 8012501, 8188243
(S)-3-hydroxydodecanoyl-CoA:NAD+ oxidoreductase | (S)-3-hydroxydodecanoyl-CoA + NAD+ => 3-oxododecanoyl-CoA + H+ + NADH | peroxisome | 1.1.1.35, 1.1.1.211 | ACAA1 and HADHA | 10231530, 10329704, 1550553, 1651711, 7150615, 8188243, 8687463, 9553139
acyl-CoA oxidase (decanoyl-CoA) | decanoyl-CoA + FAD => (2E)-decenoyl-CoA + FADH2 | peroxisome | 1.3.3.6 | ACOX3 or ACOX1 | 17603022, 6240978, 7876265
(S)-Hydroxydecanoyl-CoA hydro-lyase | (2E)-decenoyl-CoA + H2O => (S)-hydroxydecanoyl-CoA | peroxisome | 4.2.1.17 | EHHADH or HSD17B4 | 8012501, 8188243
(S)-hydroxydecanoyl-CoA:NAD+ oxidoreductase | (S)-hydroxydecanoyl-CoA + NAD+ => 3-oxodecanoyl-CoA + H+ + NADH | peroxisome | 1.1.1.35, 1.1.1.211 | ACAA1 and HADHA | 10231530, 10329704, 1550553, 1651711, 7150615, 8188243, 8687463, 9553139
acyl-CoA oxidase (octanoyl-CoA) | FAD + octanoyl-CoA => (2E)-octenoyl-CoA + FADH2 | peroxisome | 1.3.3.6 | ACOX3 or ACOX1 | 13295225, 3597357
(S)-hydroxyoctanoyl-CoA:NAD+ oxidoreductase | (S)-hydroxyoctanoyl-CoA + NAD+ => 3-oxooctanoyl-CoA + H+ + NADH | peroxisome | 1.1.1.35, 1.1.1.211 | ACAA1 and HADHA | 10231530, 10329704, 1550553, 1651711, 7150615, 8188243, 8687463, 9553139, 8687463
acyl-CoA oxidase (hexanoyl-CoA) | FAD + hexanoyl-CoA => (2E)-hexenoyl-CoA + FADH2 | peroxisome | 1.3.3.6 | ACOX3 or ACOX1 | 13295225, 3597357
(S)-hydroxyhexanoyl-CoA:NAD+ oxidoreductase | (S)-hydroxyhexanoyl-CoA + NAD+ => 3-oxohexanoyl-CoA + H+ + NADH | peroxisome | 1.1.1.35, 1.1.1.211 | ACAA1 and HADHA | 10231530, 10329704, 1550553, 1651711, 7150615, 8188243, 8687463, 9553139, 8687463
(S)-3-Hydroxybutanoyl-CoA:NAD+ oxidoreductase | (S)-3-hydroxybutyryl-CoA + NAD+ => acetoacetyl-CoA + H+ + NADH | peroxisome | 1.1.1.35, 1.1.1.211 | ACAA1 and HADHA | 10231530, 10329704, 1651711, 1735445, 6773478, 7150615, 8188243, 8687463, 9553139, 8687463, 10231530

Subsystem: Membrane Lipid Metabolism